A KEGG organism pathway
Organism: Pseudomonas sp. Stari2 (Prokaryotes > Bacteria > other Gammaproteobacteria > Pseudomonas)
Genes are placed on KEGG's reference pathway by orthology. The organism may not use every step.
Only part of this genome's gene assignments is listed here.

[Genes]
  rnc (NH234_06000): ribonuclease III [K03685; EC 3.1.26.3]
  NH234_04210: serine protein kinase RIO [K07178; EC 2.7.11.1]
  orn (NH234_03485): oligoribonuclease [K13288; EC 3.1.-.-]

This pathway is Ribosome biogenesis in eukaryotes - Pseudomonas sp. Stari2.
KEGG pathway psdt03008
Class: Genetic Information Processing > Translation
